One subsystem of output_orthofinder_from_IAI1 (PaulineGHG/aucomana), a genome-scale metabolic model of an organism or community that the file does not name: 5 reactions and 5 genes.

- glycine + 5-phospho-β-D-ribosylamine + ATP => H+ + ADP + phosphate + N1-(5-phospho-β-D-ribosyl)glycinamide in the cytosol. phosphoribosylglycinamide synthetase phosphoribosylamine-glycine ligase, encoded by LF82_1776.
- N1-(5-phospho-β-D-ribosyl)glycinamide + formate + ATP => H+ + N2-formyl-N1-(5-phospho-β-D-ribosyl)glycinamide + ADP + phosphate in the cytosol. phosphoribosylglycinamide formyltransferase 2, encoded by LF82_1785.
- ATP + L-glutamine + N2-formyl-N1-(5-phospho-β-D-ribosyl)glycinamide + H2O => H+ + L-glutamate + ADP + phosphate + 2-(formamido)-N1-(5-phospho-β-D-ribosyl)acetamidine in the cytosol. phosphoribosylformyl-glycineamide synthetase, encoded by LF82_1781.
- ATP + 2-(formamido)-N1-(5-phospho-β-D-ribosyl)acetamidine => H+ + ADP + phosphate + 5-amino-1-(5-phospho-β-D-ribosyl)imidazole in the cytosol. phosphoribosylaminoimidazole synthetase, encoded by LF82_1782.
- 5-phospho-β-D-ribosylamine + L-glutamate + diphosphate <=> 5-phospho-α-D-ribose 1-diphosphate + L-glutamine + H2O in the cytosol. amidophosphoribosyltransferase, encoded by LF82_1778.

Genes: LF82_1782, LF82_1781, LF82_1785, LF82_1776, LF82_1778

Subsystem: superpathway of 5-aminoimidazole ribonucleotide biosynthesis